Membrane Lipid Metabolism in an organism or community that the file does not name
Subsystem of ModelinRefCondition_uagmda_c (bgoli/cbmpy-dev), a genome-scale metabolic model of an organism or community that the file does not name. It holds 3 reactions.
The model file names no subsystems; reactions are grouped by the subsystem or pathway that their identifiers have in BiGG, VMH, KEGG or MetaCyc, so a group may be only a fragment of its pathway.

reaction | equation | compartment | EC | gene rule | PMID
beta-ketoacyl-ACP synthase | H+ + Malonyl-[acyl-carrier protein] + Acetyl-ACP -> CO2 + Acetoacetyl-ACP + acyl carrier protein | cytosol | 2.3.1.-, 2.3.1.179, 2.3.1.180 | - | -
Malonyl-CoA-ACP transacylase | acyl carrier protein + Malonyl-CoA <-> Malonyl-[acyl-carrier protein] + CoA | cytosol | 2.3.1.-, 2.3.1.0, 2.3.1.39 | - | -
beta-ketoacyl-ACP synthase (2) | H+ + Malonyl-[acyl-carrier protein] + Acetyl-CoA -> CO2 + Acetoacetyl-ACP + CoA | cytosol | 2.3.1.180 | - | -